Cardiolipin Biosynthesis CL(i-13:0/i-13:0/i-22:0/25:0) (SMP0383307)

Organism: Homo sapiens
Category: Metabolite Pathway / Metabolic

Summary
Cardiolipin (CL) is an important component of the inner mitochondrial membrane where it constitutes about 20% of the total lipid composition. It is essential for the optimal function of numerous enzymes that are involved in mitochondrial energy metabolism (Wikipedia). Cardiolipin biosynthesis occurs mainly in the mitochondria, but there also exists an alternative synthesis route for CDP-diacylglycerol that takes place in the endoplasmic reticulum. This second route may supplement this pathway. All membrane-localized enzymes are coloured dark green in the image. First, dihydroxyacetone phosphate (or glycerone phosphate) from glycolysis is used by the cytosolic enzyme glycerol-3-phosphate dehydrogenase [NAD(+)] to synthesize sn-glycerol 3-phosphate. Second, the mitochondrial outer membrane enzyme glycerol-3-phosphate acyltransferase esterifies an acyl-group to the sn-1 position of sn-glycerol 3-phosphate to form 1-acyl-sn-glycerol 3-phosphate (lysophosphatidic acid or LPA). Third, the enzyme 1-acyl-sn-glycerol-3-phosphate acyltransferase converts LPA into phosphatidic acid (PA or 1,2-diacyl-sn-glycerol 3-phosphate) by esterifying an acyl-group to the sn-2 position of the glycerol backbone. PA is then transferred to the inner mitochondrial membrane to continue cardiolipin synthesis. Fourth, magnesium-dependent phosphatidate cytidylyltransferase catalyzes the conversion of PA into CDP-diacylglycerol. Fifth, CDP-diacylglycerol--glycerol-3-phosphate 3-phosphatidyltransferase synthesizes phosphatidylglycerophosphate (PGP). Sixth, phosphatidylglycerophosphatase and protein-tyrosine phosphatase dephosphorylates PGP to form phosphatidylglycerol (PG). Last, cardiolipin synthase catalyzes the synthesis of cardiolipin by transferring a phosphatidyl group from a second CDP-diacylglycerol to PG. It requires a divalent metal cation cofactor.

Reactions among these elements
1. Dihydroxyacetone phosphate + NADH => Glycerol 3-phosphate + NAD; catalyst: Glycerol-3-phosphate dehydrogenase [NAD(+)], cytoplasmic (GPD1)
2. Isotridecanoyl-CoA + Glycerol 3-phosphate => Coenzyme A + LysoPA(i-13:0/0:0); catalyst: Glycerol-3-phosphate acyltransferase (GPAM)
3. LysoPA(i-13:0/0:0) + Isotridecanoyl-CoA => PA(i-13:0/i-13:0) + Coenzyme A; catalyst: 1-Acyl-sn-glycerol-3-phosphate acyltransferase epsilon (AGPAT5)
4. Cytidine triphosphate + PA(i-13:0/i-13:0) => Pyrophosphate + CDP-DG(i-13:0/i-13:0); catalyst: Phosphatidate cytidylyltransferase 2 (CDS2)
5. CDP-DG(i-13:0/i-13:0) + Glycerol 3-phosphate => PGP(i-13:0/i-13:0) + Cytidine monophosphate; catalyst: CDP-diacylglycerol--glycerol-3-phosphate 3-phosphatidyltransferase, mitochondrial (PGS1)

Proteins
Glycerol-3-phosphate dehydrogenase [NAD(+)], cytoplasmic (GPD1, P21695); 1-Acyl-sn-glycerol-3-phosphate acyltransferase epsilon (AGPAT5, Q9NUQ2); Phosphatidate cytidylyltransferase 2 (CDS2, O95674); CDP-diacylglycerol--glycerol-3-phosphate 3-phosphatidyltransferase, mitochondrial (PGS1, Q32NB8); Phosphatidylglycerophosphatase and protein-tyrosine phosphatase 1 (PTPMT1, Q8WUK0); Cardiolipin synthase (CRLS1, Q9UJA2); Glycerol-3-phosphate acyltransferase

Genes in the diagram
GPAM

Metabolites
CDP-DG(i-13:0/i-13:0); Coenzyme A; Cytidine monophosphate; Cytidine triphosphate; Dihydroxyacetone phosphate; Glycerol 3-phosphate; Hydrogen Ion; Isotridecanoyl-CoA; LysoPA(i-13:0/0:0); NAD; NADH; PA(i-13:0/i-13:0); PG(16:0/16:0); PGP(i-13:0/i-13:0); Phosphate; Pyrophosphate; Water

References
PMID 16678169, PMID 21173190, PMID 22409430, PMID 16460752, PMID 24549054, PMID 7772607, PMID 14702039, PMID 17974005